Frigoribacterium sp. Leaf164 (dtriadis/ModelSEEDpy): Tryptophan metabolism
Organism: Frigoribacterium sp. Leaf164
4 reactions and 2 genes.
The model file names no subsystems; reactions are grouped by the subsystem or pathway that their identifiers have in BiGG, VMH, KEGG or MetaCyc, so a group may be only a fragment of its pathway.

1. 3-Hydroxy-L-kynurenine hydrolase (rxn01930_c0), EC 3.7.1.3
   H2O + 3-Hydroxy-L-kynurenine => L-Alanine + H+ + 3-Hydroxyanthranilate  (cytosol)
   Genes: ASF82_RS10435

2. L-Kynurenine hydrolase (rxn00728_c0), EC 3.7.1.3
   H2O + L-Kynurenine <=> L-Alanine + H+ + Anthranilate  (cytosol)
   Genes: ASF82_RS10435

3. Indole-3-acetamide amidohydrolase (rxn02222_c0), EC 3.5.1.4
   H2O + Indole-3-acetamide => NH3 + Indoleacetate  (cytosol)
   Genes: ASF82_RS10705

4. rxn02989 (rxn02989_c0)
   2-Amino-3-carboxymuconate semialdehyde => H2O + Quinolinate  (cytosol)

Genes: ASF82_RS10435, ASF82_RS10705